Tyrosine, Tryptophan, and Phenylalanine Metabolism in endosymbiont of Bathymodiolus septemdierum str Myojin knoll Myojin Knoll
Subsystem of EMBL GEMs endosymbiont of Bathymodiolus septemdierum str Myojin knoll Myojin Knoll, a genome-scale metabolic model of endosymbiont of Bathymodiolus septemdierum str Myojin knoll Myojin Knoll. It holds 19 reactions and 22 genes.
The model file names no subsystems; reactions are grouped by the subsystem or pathway that their identifiers have in BiGG, VMH, KEGG or MetaCyc, so a group may be only a fragment of its pathway.

1. 3-deoxy-D-arabino-heptulosonate 7-phosphate synthetase (DDPA), EC 2.5.1.54
   D-Erythrose 4-phosphate + H2O + Phosphoenolpyruvate → 2-Dehydro-3-deoxy-D-arabino-heptonate 7-phosphate + Phosphate  (cytosol)
   Genes: WP_066045120.1

2. 3-dehydroquinate synthase (DHQS), EC 4.2.3.4
   2-Dehydro-3-deoxy-D-arabino-heptonate 7-phosphate → 3-Dehydroquinate + Phosphate  (cytosol)
   Genes: WP_066046079.1

3. 3-dehydroquinate dehydratase, irreversible (DHQTi), EC 4.2.1.10
   3-Dehydroquinate → 3-Dehydroshikimate + H2O  (cytosol)
   Genes: WP_066045774.1

4. Shikimate dehydrogenase (SHK3Dr), EC 1.1.1.282
   3-Dehydroshikimate + H+ + NADPH ⇌ NADP+ + Shikimate  (cytosol)
   Genes: WP_066043831.1

5. Shikimate kinase (SHKK), EC 2.7.1.71
   ATP + Shikimate → ADP + H+ + Shikimate 5-phosphate  (cytosol)
   Genes: WP_066044480.1

6. 3-phosphoshikimate 1-carboxyvinyltransferase (PSCVT), EC 2.5.1.19
   Phosphoenolpyruvate + Shikimate 5-phosphate ⇌ 5-O-(1-Carboxyvinyl)-3-phosphoshikimate + Phosphate  (cytosol)
   Genes: WP_066044342.1

7. Chorismate synthase (CHORS), EC 4.2.3.5
   5-O-(1-Carboxyvinyl)-3-phosphoshikimate → Chorismate + Phosphate  (cytosol)
   Genes: WP_066044236.1

8. Anthranilate synthase (ANS), EC 4.1.3.27
   Chorismate + L-Glutamine → Anthranilate + L-Glutamate + H+ + Pyruvate  (cytosol)
   Genes: WP_066043608.1 or (WP_066042817.1 and WP_066043543.1) or (WP_066042817.1 and WP_066044625.1)

9. Anthranilate phosphoribosyltransferase (ANPRT), EC 2.4.2.18
   Anthranilate + 5-Phospho-alpha-D-ribose 1-diphosphate → Diphosphate + N-(5-Phospho-D-ribosyl)anthranilate  (cytosol)
   Genes: WP_066043608.1 or WP_066045459.1

10. Phosphoribosylanthranilate isomerase (irreversible) (PRAIi), EC 5.3.1.24
   N-(5-Phospho-D-ribosyl)anthranilate → 1-(2-Carboxyphenylamino)-1-deoxy-D-ribulose 5-phosphate  (cytosol)
   Genes: WP_066045887.1

11. Indole-3-glycerol-phosphate synthase (IGPS), EC 4.1.1.48
   1-(2-Carboxyphenylamino)-1-deoxy-D-ribulose 5-phosphate + H+ → C'-(3-Indolyl)-glycerol 3-phosphate + CO2 + H2O  (cytosol)
   Genes: WP_066045172.1

12. Tryptophan synthase (indoleglycerol phosphate) (TRPS1), EC 4.2.1.20
   C'-(3-Indolyl)-glycerol 3-phosphate + L-Serine → Glyceraldehyde 3-phosphate + H2O + L-Tryptophan  (cytosol)
   Genes: WP_066045890.1 and WP_066045909.1

13. Tryptophan synthase (indoleglycerol phosphate) (TRPS3), EC 4.2.1.20
   C'-(3-Indolyl)-glycerol 3-phosphate → Glyceraldehyde 3-phosphate + Indole  (cytosol)
   Genes: WP_066045909.1

14. Tryptophan synthase (indole) (TRPS2), EC 4.2.1.20
   Indole + L-Serine → H2O + L-Tryptophan  (cytosol)
   Genes: WP_066045890.1

15. Phenylalanine transaminase (PHETA1), EC 2.6.1.9
   2-Oxoglutarate + L-Phenylalanine ⇌ L-Glutamate + Phenylpyruvate  (cytosol)
   Genes: WP_066042703.1 or WP_066044227.1 or WP_066044339.1 or WP_066044477.1

16. Tyrosine transaminase (TYRTA), EC 2.6.1.1, 2.6.1.5, 2.6.1.57
   2-Oxoglutarate + L-Tyrosine ⇌ 3-(4-Hydroxyphenyl)pyruvate + L-Glutamate  (cytosol)
   Genes: WP_066042703.1 or WP_066044227.1 or WP_066044339.1

17. Chorismate mutase (CHORM), EC 5.4.99.5
   Chorismate → Prephenate  (cytosol)
   Genes: WP_066044337.1

18. Prephenate dehydrogenase (PPND), EC 1.3.1.12
   NAD+ + Prephenate → 3-(4-Hydroxyphenyl)pyruvate + CO2 + NADH  (cytosol)
   Genes: WP_066044341.1 or WP_066044342.1

19. Prephenate dehydratase (PPNDH), EC 4.2.1.91
   H+ + Prephenate → CO2 + H2O + Phenylpyruvate  (cytosol)
   Genes: WP_066044337.1

Genes: WP_066043608.1, WP_066045459.1, WP_066042817.1, WP_066043543.1, WP_066044625.1, WP_066044337.1, WP_066044236.1, WP_066045120.1, WP_066046079.1, WP_066045774.1, WP_066045172.1, WP_066042703.1, WP_066044227.1, WP_066044339.1, WP_066044477.1, WP_066044341.1, WP_066044342.1, WP_066045887.1, WP_066043831.1, WP_066044480.1, WP_066045890.1, WP_066045909.1